Lreuteri_530 (Lactobacillus_reuteri_MM41A_GEM): Pyruvate metabolism
Organism: an organism that the file does not name
5 reactions and 10 genes.
The model file names no subsystems; reactions are grouped by the subsystem or pathway that their identifiers have in BiGG, VMH, KEGG or MetaCyc, so a group may be only a fragment of its pathway.

1. alcohol dehydrogenase (ethanol: NAD) (ALCD2x), EC 1.1.1.1, 1.1.1.71
   Ethanol + NAD+ <=> Acetaldehyde + H+ + NADH  (cytosol)
   Genes: RLRE00955 [LAR_RS01935] or RLRE01297 [LAR_RS08475] or RLRE00555 [LAR_RS01690]
   Rhea 25290, 25291; KEGG R00754; MetaNetX MNXR95725

2. acetaldehyde dehydrogenase (acetylating) (ACALD), EC 1.2.1.10
   Acetaldehyde + CoA + NAD+ <=> Acetyl-CoA + H+ + NADH  (cytosol)
   Genes: RLRE00555 [LAR_RS01690]
   Rhea 23288, 23289; KEGG R00228; MetaNetX MNXR95210

3. phosphotransacetylase (PTAr), EC 2.3.1.8
   Acetyl-CoA + Phosphate <=> Acetyl phosphate + CoA  (cytosol)
   Genes: RLRE01504 [LAR_RS02120]
   Rhea 19521, 19522; KEGG R00230; MetaNetX MNXR103319

4. acetate kinase (ACKr), EC 2.7.2.1, 2.7.2.15
   Acetate + ATP <=> Acetyl phosphate + ADP  (cytosol)
   Genes: RLRE00506 [LAR_RS02955] or RLRE00248 [LAR_RS09190]
   Rhea 11352, 11353; KEGG R00315; MetaNetX MNXR95269

5. D-lactate dehydrogenase (LDH_D), EC 1.1.1.28
   D-Lactate + NAD+ <=> H+ + NADH + Pyruvate  (cytosol)
   Genes: RLRE00289 [LAR_RS08985] or LAR_RS00220 or LAR_RS03705 or LAR_RS08680
   Rhea 16369, 16370; KEGG R00704; MetaNetX MNXR101037

Genes: RLRE00955, RLRE01297, RLRE00555, RLRE00289, LAR_RS00220, LAR_RS03705, LAR_RS08680, RLRE01504, RLRE00506, RLRE00248